Folate Metabolism in Escherichia coli str. K-12 substr. MG1655
Subsystem of EC_iCH360_unadjusted_kcats (klamt-lab/COBRA-k), a genome-scale metabolic model of Escherichia coli str. K-12 substr. MG1655. It holds 6 reactions and 3 genes.
The model file names no subsystems; reactions are grouped by the subsystem or pathway that their identifiers have in BiGG, VMH, KEGG or MetaCyc, so a group may be only a fragment of its pathway.

1. Glycine Cleavage System (GLYCL_fw), EC 1.4.4.2, 1.8.1.4, 2.1.2.10
   Glycine + NAD+ + 5,6,7,8-Tetrahydrofolate -> CO2 + 5,10-Methylenetetrahydrofolate + NADH + Ammonium  (cytosol)
   Genes: GCVMULTI-CPLX

2. Methylenetetrahydrofolate dehydrogenase (NADP) (MTHFD_fw), EC 1.5.1.5
   5,10-Methylenetetrahydrofolate + NADP+ -> 5,10-Methenyltetrahydrofolate + NADPH  (cytosol)
   Genes: FOLD-CPLX

3. Methenyltetrahydrofolate cyclohydrolase (MTHFC_fw), EC 3.5.4.9, 1.5.1.15
   H2O + 5,10-Methenyltetrahydrofolate -> 10-Formyltetrahydrofolate + H+  (cytosol)
   Genes: FOLD-CPLX

4. Methenyltetrahydrofolate cyclohydrolase (MTHFC_bw), EC 3.5.4.9, 1.5.1.15
   10-Formyltetrahydrofolate + H+ -> H2O + 5,10-Methenyltetrahydrofolate  (cytosol)
   Genes: FOLD-CPLX

5. Methylenetetrahydrofolate dehydrogenase (NADP) (MTHFD_bw), EC 1.5.1.5
   5,10-Methenyltetrahydrofolate + NADPH -> 5,10-Methylenetetrahydrofolate + NADP+  (cytosol)
   Genes: FOLD-CPLX

6. 5,10-methylenetetrahydrofolate reductase (NADH) (MTHFR2_fw), EC 1.5.1.20
   2 H+ + 5,10-Methylenetetrahydrofolate + NADH -> 5-Methyltetrahydrofolate + NAD+  (cytosol)
   Genes: METHYLENETHFREDUCT-CPLX